# Nitrogen cycle - Janthinobacterium sp. LM6
KEGG pathway jal01310
Organism: Janthinobacterium sp. LM6 (Prokaryotes > Bacteria > Betaproteobacteria > Janthinobacterium)
Projected from a reference pathway through KEGG orthologs, so not all of it need apply to this organism.
Class: Pathway map

This map is essentially the same as map00910 Nitrogen metabolism, but an emphasis here is how chemical compounds are transformed as a biogeochemical cycle and how different microorganisms are involved in specific transformation processes represented by KEGG module M numbers. They include: nitrogen fixation of converting atmospheric nitrogen to ammonia by diazotrophs, such as Rhizobium and Klebsiella, nitrification or oxidation of ammonia to nitrite and nitrate by denitrifying bacteria, such as Nitrosospira, denitrification or reduction of nitrate ultimately to molecular nitrogen by denitrifying bacteria, such as Pseudomonas, dissimilatory nitrate reduction from nitrate to ammonia by many bacteria including Enterobacteria, and annamox or anaerobic ammonium oxidation for conversion of nitrite and ammonium ion directly to molecular nitrogen by certain Planctomycetota. In the nitrogen cycle, eukaryotes are involved only in the energy-consuming assimilatory nitrate reduction. More details of organism groups responsible for each transformation step can be viewed from Taxonomy mapping.

Dissimilatory nitrate reduction, nitrate => ammonia (module M00530, complete in this genome):
1) Nitrate => Nitrite. Nitrite + Acceptor + H2O <=> Nitrate + Reduced acceptor (R00798, EC 1.7.99.-). Catalysed by nitrate reductase / nitrite oxidoreductase, alpha subunit: BZG29_13895; nitrate reductase / nitrite oxidoreductase, beta subunit: BZG29_13900; assimilatory nitrate reductase catalytic subunit: BZG29_19425; nitrate reductase gamma subunit: BZG29_13910. Alternatively: Nitrate + Hydroquinone <=> Nitrite + Quinone + H2O (R09497, EC 1.7.5.1). Catalysed by nitrate reductase / nitrite oxidoreductase, alpha subunit: BZG29_13895; nitrate reductase / nitrite oxidoreductase, beta subunit: BZG29_13900; nitrate reductase gamma subunit: BZG29_13910.
2) Nitrite => Ammonia. Ammonia + 3 NAD+ + 2 H2O <=> Nitrite + 3 NADH + 3 H+ (R00787, EC 1.7.1.15, 1.7.1.4). Catalysed by nitrite reductase (NADH) large subunit: BZG29_19440; nitrite reductase (NADH) small subunit: BZG29_19435; nitrite reductase [NAD(P)H] small subunit: BZG29_24405; nitrite reductase [NAD(P)H] large subunit: BZG29_19430.

Denitrification, nitrate => nitrogen (module M00529, partly present):
1) Nitrate => Nitrite. Reaction R00798 (BZG29_13895, BZG29_13900, BZG29_19425, BZG29_13910), as in step 1 of module M00530.
2) Nitrite => Nitric oxide. Nitric oxide + H2O + Ferricytochrome c <=> Nitrite + Ferrocytochrome c + H+ (R00783, EC 1.7.2.1). Catalysed by nitrite reductase (NO-forming): BZG29_25290. Alternatively: Nitric oxide + H2O + Oxidized azurin <=> Nitrite + Reduced azurin + H+ (R00785, EC 1.7.2.1). Catalysed by nitrite reductase (NO-forming): BZG29_25290.
3) Nitric oxide => Nitrous oxide. 2 Nitric oxide + 2 Ferrocytochrome c + 2 H+ <=> Nitrous oxide + 2 Ferricytochrome c + H2O (R00294, EC 1.7.2.5). Catalysed by nitric oxide reductase subunit B: BZG29_25280.
4) Nitrous oxide => Nitrogen. Reaction R02804. No gene is listed for this step.

Modules complete in this genome:
Assimilatory nitrate reduction, nitrate => ammonia (M00531)
Dissimilatory nitrate reduction, nitrate => ammonia (M00530)
